Nucleotide salvage pathway in Enterococcus faecium UAA714
Subsystem of AGORA2 Enterococcus faecium UAA714, a genome-scale metabolic model of Enterococcus faecium UAA714, version 2.01. It holds 4 reactions and 4 genes.

reaction | equation | compartment | EC | gene rule | PMID
Adenine Phosphoribosyltransferase | Adenine + 5-Phospho-alpha-D-ribose 1-diphosphate => AMP + Diphosphate | cytosol | 2.4.2.7, 2.4.2.8 | SIW_RS06205 | -
Guanine Phosphoribosyltransferase | Guanine + 5-Phospho-alpha-D-ribose 1-diphosphate => GMP + Diphosphate | cytosol | 2.4.2.22, 2.4.2.7, 2.4.2.8 | SIW_RS11350 | -
Hypoxanthine Phosphoribosyltransferase (Hypoxanthine) | Hypoxanthine + 5-Phospho-alpha-D-ribose 1-diphosphate => IMP + Diphosphate | cytosol | 2.4.2.8 | SIW_RS11350 | -
uracil phosphoribosyltransferase | 5-Phospho-alpha-D-ribose 1-diphosphate + uracil => Diphosphate + UMP | cytosol | 2.4.2.9 | (SIW_RS10180 or SIW_RS06405) and SIW_RS06405 | -